A KEGG organism pathway
Organism: Pseudoalteromonas sp. KAN5 (Prokaryotes > Bacteria > other Gammaproteobacteria > Pseudoalteromonas)
Projected from a reference pathway through KEGG orthologs, so not all of it need apply to this organism.
Only part of this genome's gene assignments is listed here.

## Genes
- hexB (KAN5_02810): beta-N-acetylhexosaminidase [K12373; EC 3.2.1.52]

The pathway described above: Lysosome - Pseudoalteromonas sp. KAN5
KEGG pathway pska04142
Class: Cellular Processes > Transport and catabolism
